Path2Models BMID000000141751: Pentose phosphate pathway
Organism: Propionibacterium acnes (strain SK137)
24 reactions and 45 genes.
The model assigns no subsystems; reactions are grouped by the KEGG pathway of their KEGG reaction, so a group may be only a fragment of its pathway. Arrows are two-way because the pipeline did not curate directions.

1. D-fructose-1,6-bisphosphate D-glyceraldehyde-3-phosphate-lyase (glycerone-phosphate-forming) (MNXR2184_i), EC 4.1.2.13
   D-fructofuranose 1,6-bisphosphate(4-) <=> D-glyceraldehyde 3-phosphate + glycerone phosphate  (intracellular)
   Genes: HMPREF0675_5077 or HMPREF0675_5089 or MetaCyc_GHRZ_2062_MONOMER or MetaCyc_GHRZ_2074_MONOMER
   KEGG R01068, R01070

2. 2-dehydro-3-deoxy-D-gluconate-6-phosphate D-glyceraldehyde-3-phosphate-lyase (MNXR1488_i), EC 4.1.2.-, 4.1.2.14
   pyruvate + D-glyceraldehyde 3-phosphate <=> 2-dehydro-3-deoxy-6-phosphonato-D-gluconate(3-)  (intracellular)
   Genes: HMPREF0675_3412 or HMPREF0675_5194 or MetaCyc_GHRZ_409_MONOMER
   KEGG R05605

3. ATP:2-dehydro-3-deoxy-D-gluconate 6-phosphotransferase (MNXR1485_i), EC 2.7.1.45
   H(+) + 2-dehydro-3-deoxy-6-phosphonato-D-gluconate(3-) + ADP <=> ATP + 2-dehydro-3-deoxy-D-gluconate  (intracellular)
   Genes: HMPREF0675_3411 or HMPREF0675_3940 or MetaCyc_GHRZ_932_MONOMER
   KEGG R01541

4. 6-Phospho-D-gluconate hydro-lyase(2-dehydro-3-deoxy-6-phospho-D-gluconate-forming) (MNXR1874_i), EC 4.2.1.12
   H2O + 2-dehydro-3-deoxy-6-phosphonato-D-gluconate(3-) <=> 6-phosphonatooxy-D-gluconate  (intracellular)
   KEGG R02036

5. 6-phospho-D-gluconate:NADP+ 2-oxidoreductase (decarboxylating) (MNXR2793_i), EC 1.1.1.-, 1.1.1.44
   CO(2) + D-ribulose 5-phosphate(2-) + NADPH <=> 6-phosphonatooxy-D-gluconate + NADP(+)  (intracellular)
   Genes: HMPREF0675_4667 or MetaCyc_GHRZ_1654_MONOMER
   KEGG R01528

6. 6-Phospho-D-glucono-1,5-lactone lactonohydrolase (MNXR4190_i), EC 3.1.1.31
   H2O + 6-O-phosphono-D-glucono-1,5-lactone <=> H(+) + 6-phosphonatooxy-D-gluconate  (intracellular)
   Genes: HMPREF0675_4632 or MetaCyc_GHRZ_1619_MONOMER
   KEGG R02035

7. D-glucose-6-phosphate:NADP+ 1-oxidoreductase (MNXR2456_i), EC 1.1.1.49
   H(+) + 6-O-phosphono-D-glucono-1,5-lactone + NADPH <=> NADP(+) + beta-D-glucose 6-phosphate(2-)  (intracellular)
   Genes: HMPREF0675_4630 or MetaCyc_GHRZ_1617_MONOMER
   KEGG R00835, R02736

8. alpha-D-Glucose 6-phosphate ketol-isomerase (MNXR6501_i), EC 5.1.3.15, 5.3.1.9
   alpha-D-glucose 6-phosphate(2-) <=> beta-D-glucose 6-phosphate(2-)  (intracellular)
   Genes: HMPREF0675_5192 or HMPREF0675_5117
   KEGG R02739

9. 2-deoxy-D-ribose-5-phosphate acetaldehyde-lyase (D-glyceraldehyde-3-phosphate-forming) (MNXR1794_i), EC 4.1.2.4
   D-glyceraldehyde 3-phosphate + acetaldehyde <=> 2-deoxy-D-ribofuranose 5-phosphate(2-)  (intracellular)
   Genes: HMPREF0675_4279 or HMPREF0675_5110 or MetaCyc_GHRZ_491_MONOMER or MetaCyc_GHRZ_1269_MONOMER or MetaCyc_GHRZ_2094_MONOMER
   KEGG R01066

10. R02750 (MNXR34453_i), EC 2.7.1.15
   H(+) + 2-deoxy-D-ribofuranose 5-phosphate(2-) + ADP <=> ATP + Deoxyribose  (intracellular)
   Genes: HMPREF0675_3016 or HMPREF0675_4276
   KEGG R02750

11. 2-deoxy-D-ribose 1-phosphate 1,5-phosphomutase (MNXR4396_i), EC 5.4.2.7
   2-deoxy-alpha-D-ribose 1-phosphate(2-) <=> 2-deoxy-D-ribofuranose 5-phosphate(2-)  (intracellular)
   Genes: MetaCyc_GHRZ_1761_MONOMER
   KEGG R02749

12. Sedoheptulose-7-phosphate:D-glyceraldehyde-3-phosphate glycolaldehyde transferase (MNXR56324_i), EC 2.2.1.1
   sedoheptulose 7-phosphate(2-) + D-glyceraldehyde 3-phosphate <=> D-xylulose 5-phosphate(2-) + D-ribose 5-phosphate  (intracellular)
   Genes: HMPREF0675_5396 or MetaCyc_GHRZ_2374_MONOMER
   KEGG R01641

13. ATP:D-ribose-5-phosphate diphosphotransferase (MNXR55861_i), EC 2.7.6.1
   H(+) + AMP + 5-phosphoribosyl diphosphate <=> ATP + D-ribose 5-phosphate  (intracellular)
   Genes: HMPREF0675_3582 or MetaCyc_GHRZ_577_MONOMER
   KEGG R01049

14. ATP:D-ribose 5-phosphotransferase (MNXR57089_i), EC 2.7.1.15
   H(+) + ADP + D-ribose 5-phosphate <=> ATP + beta-D-ribose  (intracellular)
   Genes: HMPREF0675_3016 or HMPREF0675_4276
   KEGG R01051

15. D-ribose-5-phosphate aldose-ketose-isomerase (MNXR55894_i), EC 5.3.1.20, 5.3.1.6
   D-ribulose 5-phosphate(2-) <=> D-ribose 5-phosphate  (intracellular)
   Genes: HMPREF0675_4661 or HMPREF0675_5403 or MetaCyc_GHRZ_2381_MONOMER or MetaCyc_GHRZ_1648_MONOMER
   KEGG R01056

16. D-Ribose 1,5-phosphomutase (MNXR55844_i), EC 5.4.2.2, 5.4.2.7
   alpha-D-ribose 1-phosphate(2-) <=> D-ribose 5-phosphate  (intracellular)
   Genes: HMPREF0675_4167
   KEGG R01057

17. D-Ribulose-5-phosphate 3-epimerase (MNXR4653_i), EC 5.1.3.1
   D-xylulose 5-phosphate(2-) <=> D-ribulose 5-phosphate(2-)  (intracellular)
   Genes: HMPREF0675_4261 or MetaCyc_GHRZ_1251_MONOMER
   KEGG R01529

18. D-Fructose 6-phosphate:D-glyceraldehyde-3-phosphate glycolaldehyde transferase (MNXR35646_i), EC 2.2.1.1
   D-xylulose 5-phosphate(2-) + D-erythrose 4-phosphate(2-) <=> D-glyceraldehyde 3-phosphate + beta-D-fructofuranose 6-phosphate(2-)  (intracellular)
   Genes: HMPREF0675_5396 or MetaCyc_GHRZ_2374_MONOMER
   KEGG R01067, R01830

19. sedoheptulose-7-phosphate:D-glyceraldehyde-3-phosphate glyceronetransferase (MNXR35645_i), EC 2.2.1.2
   D-erythrose 4-phosphate(2-) + beta-D-fructofuranose 6-phosphate(2-) <=> sedoheptulose 7-phosphate(2-) + D-glyceraldehyde 3-phosphate  (intracellular)
   Genes: HMPREF0675_3492 or MetaCyc_GHRZ_488_MONOMER
   KEGG R01827, R08575

20. ATP:D-fructose-6-phosphate 1-phosphotransferase (MNXR39694_i), EC 2.7.1.11
   H(+) + D-fructofuranose 1,6-bisphosphate(4-) + ADP <=> ATP + beta-D-fructofuranose 6-phosphate(2-)  (intracellular)
   Genes: HMPREF0675_3093 or HMPREF0675_3156 or HMPREF0675_5342 or MetaCyc_GHRZ_93_MONOMER or MetaCyc_GHRZ_2320_MONOMER
   KEGG R00756, R04779

21. alpha-D-Glucose 6-phosphate ketol-isomerase (MNXR35757_i), EC 5.3.1.9
   beta-D-fructofuranose 6-phosphate(2-) <=> alpha-D-glucose 6-phosphate(2-)  (intracellular)
   Genes: HMPREF0675_5192 or MetaCyc_GHRZ_2174_MONOMER
   KEGG R02740

22. D-Fructose-1,6-bisphosphate 1-phosphohydrolase (MNXR39683_i), EC 3.1.3.11
   H2O + D-fructofuranose 1,6-bisphosphate(4-) <=> beta-D-fructofuranose 6-phosphate(2-) + phosphate  (intracellular)
   Genes: HMPREF0675_3093 or HMPREF0675_3156 or HMPREF0675_5342
   KEGG R00762, R04780

23. ADP:D-fructose-6-phosphate 1-phosphotransferase (MNXR39702_i), EC 2.7.1.146
   H(+) + AMP + D-fructofuranose 1,6-bisphosphate(4-) <=> ADP + beta-D-fructofuranose 6-phosphate(2-)  (intracellular)
   Genes: HMPREF0675_3093 or HMPREF0675_3156 or HMPREF0675_5342
   KEGG R05805, R09084

24. D-Glucono-1,5-lactone lactonohydrolase (MNXR5689_i), EC 3.1.1.17
   H2O + D-glucono-1,5-lactone <=> H(+) + D-gluconate  (intracellular)
   KEGG R01519